AGORA2 Salmonella enterica subsp enterica serovar Agona str 24 H 04, a genome-scale metabolic model of Salmonella enterica subsp enterica serovar Agona str 24 H 04: subsystems with one or two reactions

Toluene degradation
- (Hydroxymethylphenyl)succinyl-CoA + Nicotinamide adenine dinucleotide ⇌ Benzoylsuccinyl-CoA + proton + Nicotinamide adenine dinucleotide - reduced in the cytosol. (3S)-3-Hydroxyacyl-CoA:NAD+ oxidoreductase, encoded by SA24_RS22980 or SA24_RS25320.
- 4-Methylmuconolactone ⇌ 3-Methylmuconolactone in the cytosol. 4-Carboxymethyl-4-methylbut-2-en-1,4-olide methylmutase, encoded by WP_000098736.1.

Carbon fixation pathways in prokaryotes
- 3-hydroxypropanoyl-CoA(4-) ⇌ Water + acryloyl-CoA(4-) in the cytosol. 3-Hydroxypropionyl-CoA hydro-lyase, encoded by (SA24_RS25320 or SA24_RS22980) or (SA24_RS16140 or WP_001069128.1).

alpha-Linolenic acid metabolism
- 8-[(1R,2R)-3-Oxo-2-{(Z)-pent-2-enyl}cyclopentyl]octanoate + Nicotinamide adenine dinucleotide phosphate ⇌ 9(S),13(S)-12-Oxo-PDA + proton + Nicotinamide adenine dinucleotide phosphate - reduced in the cytosol. 8-[(1R,2R)-3-oxo-2-{(Z)-pent-2-enyl}cyclopentyl]octanoate:NADP+ 4-oxidoreductase, encoded by WP_000814346.1.

Glycine, serine and threonine metabolism
- 2-Aminobut-2-enoate + Water ⇌ 2-Oxobutanoate + Ammonium in the cytosol. 2-Aminobut-2-enoate aminohydrolase (spontaneous), encoded by SA24_RS15825.

Phosphonate and phosphinate metabolism
- (2-Aminoethyl)phosphonate + Pyruvate → L-alanine + Phosphonoacetaldehyde in the cytosol. 2 aminoethylphosphonate pyruvate transaminase (EC 2.6.1.37), encoded by SA24_RS10435.

Atrazine degradation
- Biuret + Water ⇌ Allophanate + Ammonium in the cytosol. biuret amidohydrolase, encoded by WP_000114987.1 or SA24_RS28220.
- Biuret + Water + proton ⇌ Carbon dioxide + Ammonium + Urea in the cytosol. Biuret amidohydrolase, encoded by SA24_RS28220 or WP_000114987.1.

Transport, extracellular
- Benzamide [extracellular space] ⇌ Benzamide [periplasm]. Benzamide diffusion extracellular to periplasm, no gene assigned.

Benzoate degradation
- cis-1,2-dihydroxycyclohexa-3,5-diene-1-carboxylate + Nicotinamide adenine dinucleotide → Catechol + Carbon dioxide + proton + Nicotinamide adenine dinucleotide - reduced in the cytosol. 1,2-dihydrodihydroxybenzoate dehydrogenase (EC 1.3.1.25), encoded by WP_001112174.1.
- 4-Carboxy-2-hydroxymuconate semialdehyde + Water ⇌ 4-Carboxy-2-oxo-4-pentenoate + Formate + proton in the cytosol. 4-Carboxy-2-hydroxymuconate semialdehyde Hydrolase, encoded by SA24_RS22520 or WP_001098923.1.

C5-branched dibasic acid metabolism
- (3S)-Citryl-CoA ⇌ Acetyl-CoA + proton + Oxaloacetate in the cytosol. (3S)-citryl-CoA oxaloacetate-lyase (acetyl-CoA-forming), encoded by SA24_RS21160 or WP_000478653.1.

Oxidative phosphorylation
- 2 Ferrocytochrome C + Hydrogen peroxide + 2 proton → 2 Ferricytochrome c + 2 Water in the cytosol. Cytochrome c peroxidase (EC 1.11.1.5), encoded by WP_000724476.1.
- Water + Diphosphate → proton + 2 hydrogenphosphate in the cytosol. Inorganic Diphosphatase (EC 3.6.1.1), encoded by (WP_000055079.1 or SA24_RS25995) or WP_001231950.1.

Biosynthesis of siderophore group nonribosomal peptides
- Water + Isochorismate → 2,3-Dihydro-2,3-dihydroxybenzoate + Pyruvate in the cytosol. isochorismatase (EC 3.3.2.1), encoded by SA24_RS09680 or WP_001007164.1.
- 2,3-Dihydro-2,3-dihydroxybenzoate + Nicotinamide adenine dinucleotide ⇌ 2,3-Dihydroxybenzoate + proton + Nicotinamide adenine dinucleotide - reduced in the cytosol. 2,3-dihydro-2,3-dihydroxybenzoate dehydrogenase (EC 1.3.1.28), encoded by SA24_RS09675.

Nicotine degradation
- 2,6-Dihydroxypseudooxynicotine + Water ⇌ 2,6-Dihydroxypyridine + 4-Methylaminobutyrate + proton in the cytosol. 2,6-dihydroxypseudooxynicotine hydrolase, encoded by WP_001098923.1 or SA24_RS22520.
- 2,3-Dimethylmalate ⇌ Propionate + Pyruvate in the cytosol. 2,3-Dimethylmalate pyruvate-lyase, encoded by WP_000640013.1.

tRNA Charging
- L-Glutamyl-tRNA(Glu) + proton + Nicotinamide adenine dinucleotide phosphate - reduced → L-Glutamate 1-semialdehyde + Nicotinamide adenine dinucleotide phosphate + tRNA (Glu) in the cytosol. glutamyl-tRNA reductase (EC 1.2.1.70), encoded by SA24_RS16615 or WP_000173208.1.
- ATP + L-glutamate + tRNA (Glu) → AMP + L-Glutamyl-tRNA(Glu) + Diphosphate in the cytosol. Glutamyl-tRNA synthetase (EC 6.1.1.17), encoded by SA24_RS22855.

Inorganic ion metabolism
- Mercury + Nicotinamide adenine dinucleotide phosphate ⇌ proton + Hg2+ + Nicotinamide adenine dinucleotide phosphate - reduced in the cytosol. Hg:NADP+ oxidoreductase, encoded by SA24_RS22395.

Xylene degradation
- 2-Hydroxy-6-oxo-7-methylocta-2,4-dienoate + Water ⇌ proton + Isobutyrate, 2-Methylpropanoate + 2-Oxopent-4-enoate in the cytosol. 2-Hydroxy-6-oxo-7-methylocta-2,4-dienoate acylhydrolase, encoded by WP_001098923.1 or SA24_RS22520.
- Acetate + proton + 2-Oxopent-4-enoate ⇌ 2-Hydroxy-6-oxo-hept-2,4-dienoate + Water in the cytosol. 2-hydroxymuconic semi-aldehyde (m-xylene), encoded by WP_001098923.1 or SA24_RS22520.

Arachidonic acid metabolism
- 5(S)-HPETE(1-) + 2 Reduced glutathione → 5(S)-HETE + Oxidized glutathione + Water in the cytosol. Glutathione Peroxidase (EC 1.11.1.9), encoded by WP_001181566.1 or SA24_RS10965.

Histone phosphorylation
- Protein serine ⇌ [Protein]-D-serine in the cytosol. [Protein]-L-serine epimerase, encoded by WP_000201803.1 or SA24_RS24125.
- ATP + Protein histidine → ADP + proton + Protein N-pros-phosphohistidine in the cytosol. ATP:protein-L-histidine N(pi)-phosphotransferase, encoded by SA24_RS23225 or WP_000095689.1 or SA24_RS27280.

Limonene and pinene degradation
- cis-2-Methyl-5-isopropylhexa-2,5-dienal + Water + Nicotinamide adenine dinucleotide ⇌ cis-2-Methyl-5-isopropylhexa-2,5-dienoic acid + 2 proton + Nicotinamide adenine dinucleotide - reduced in the cytosol. cis-2-Methyl-5-isopropylhexa-2,5-dienal dehydrogenase, encoded by WP_000799940.1 or WP_001289141.1 or SA24_RS13080.
- Water + Nicotinamide adenine dinucleotide + trans-2-Methyl-5-isopropylhexa-2,5-dienal ⇌ 2 proton + Nicotinamide adenine dinucleotide - reduced + trans-2-Methyl-5-isopropylhexa-2,5-dienoic acid in the cytosol. trans-2-Methyl-5-isopropylhexa-2,5-dienal dehydrogenase, encoded by WP_000799940.1 or WP_001289141.1 or SA24_RS13080.

Naphthalene degradation
- 2-Methylnaphthalene + Fumarate → Naphthyl-2-methyl-succinic acid in the cytosol. Spore photoproduct lyase (EC 4.1.99.-), encoded by WP_001076978.1.
- Naphthyl-2-methyl-succinic acid + Succinyl-CoA ⇌ Naphthyl-2-methyl-succinyl-CoA + Succinate in the cytosol. Acetyl-CoA:acetoacetyl-CoA transferase, alpha subunit (EC 2.8.3.8) (EC 2.8.3.-), encoded by SA24_RS11045 and SA24_RS11045.

D-Arginine and D-ornithine metabolism
- Ornithine ⇌ D-ornithinium(1+) in the cytosol. Ornithine racemase, encoded by SA24_RS25320 or SA24_RS22980.

Oxalate metabolism
- ATP + Coenzyme A + proton + oxalate(2-) ⇌ AMP + oxalyl-CoA + Diphosphate in the cytosol. Oxalate:CoA ligase (AMP-forming) (EC 6.2.1.8), encoded by SA24_RS22490 or WP_000153653.1.

Cyanoamino acid metabolism
- (Z)-Phenylacetaldehyde oxime ⇌ Benzyl cyanide + Water in the cytosol. (Z)-phenylacetaldehyde-oxime hydro-lyase, encoded by SA24_RS16490 or SA24_RS16810 or WP_000197892.1.

Aminophosphonate metabolism
- Water + Phosphonoacetaldehyde → Acetaldehyde + hydrogenphosphate in the cytosol. phosphonoacetaldehyde hydrolase (EC 3.11.1.1), encoded by WP_001079739.1 or SA24_RS10430.

CoA catabolism
- Water + pantetheine → cysteaminium + (R)-Pantothenate in the cytosol. (R)-Pantetheine Amidohydrolase (EC 3.5.1.92), encoded by WP_000368450.1 or SA24_RS20630.
- N-[(R)-pantothenoyl]-L-cysteinate + ATP ⇌ N-((R)-4-Phosphopantothenoyl)-L-cysteine + ADP + proton in the cytosol. ATP:Pantothenate 4-Phosphotransferase (EC 2.7.1.33), encoded by SA24_RS22680.

Lipoate metabolism
- ATP + Lipoate ⇌ lipoyl-AMP(1-) + Diphosphate in the cytosol. RE1944 (EC 2.3.1.65), encoded by SA24_RS17530 or SA24_RS17525.

Phosphatidylinositol phosphate metabolism
- Water + 1-phosphatidyl-1D-myo-inositol 3-phosphate(3-) ⇌ 1-phosphatidyl-1D-myo-inositol(1-) + hydrogenphosphate in the cytosol. RE3270C, encoded by WP_000106854.1.

Carbon fixation in photosynthetic organisms
- Water + Sedoheptulose 1,7-bisphosphate → hydrogenphosphate + Sedoheptulose 7-phosphate in the cytosol. Sedoheptulose 1,7-bisphosphate 1-phosphohydrolase, encoded by SA24_RS22290.

Isoquinoline alkaloid biosynthesis
- S-Adenosyl-L-methionine + Phospholipid olefinic fatty acid ⇌ S-Adenosyl-L-homocysteine + proton + Phospholipid methylene fatty acid in the cytosol. S-Adenosyl-L-methionine:unsaturated-phospholipid methyltransferase, encoded by SA24_RS25260.

Bile acid synthesis
- Nicotinamide adenine dinucleotide + 5beta-cholestane-3alpha,7alpha,26-triol ⇌ proton + Nicotinamide adenine dinucleotide - reduced + 3alpha,7alpha-dihydroxy-5beta-cholestan-26-al in the cytosol. Alcohol Dehydrogenase Bile Acid Biosynthesis, encoded by SA24_RS25645 or SA24_RS19255 or WP_000152567.1 or WP_000864936.1 or SA24_RS20170.